OptFlux repository model recon2: Cysteine Metabolism
Organism: an organism that the file does not name
3 reactions.

1. 3-Mercaptopyruvate:cyanide sulfurtransferase Cysteine metabolism EC:2.8.1.2
   H+ + sulfite + 3-mercaptopyruvate → hydroxidodioxidosulfidosulfate(1-) + pyruvate  (cytoplasm)

2. L-Cysteine L-homocysteine-lyase (deaminating) Cysteine metabolism EC:4.4.1.1
   L-cysteine + H2O ⇌ H+ + hydrosulfide + Ammonium + pyruvate  (cytoplasm)

3. L-serine ammonia-lyase Glycine, serine and threonine metabolism EC:4.3.1.17
   L-serine → Ammonium + pyruvate  (cytoplasm)